One subsystem of Mus musculus (SchroederLabWSU/ecMMU1868-TPS), a genome-scale metabolic model of Mus musculus: 1421 reactions and 65 genes (part 11 of 12).

- 0.912804 prot_standard [cytoplasm] + thiomethyl-conjugate-acetaminophen [endoplasmic_reticulum] + Uridine-5'-Diphosphate-Glucuronate [endoplasmic_reticulum] → glucuronide-thiomethyl-acetaminophen conjugate [endoplasmic_reticulum] + Proton [endoplasmic_reticulum] + Uridine Diphosphate [endoplasmic_reticulum]. Glucuronidation of thiomethyl-acetaminophen conjugate in hepatocytes, no gene assigned.
- glucuronide-thiomethyl-acetaminophen conjugate [endoplasmic_reticulum] → glucuronide-thiomethyl-acetaminophen conjugate [cytoplasm]. GTACMPitr (reversible), no gene assigned.
- glucuronide-thiomethyl-acetaminophen conjugate [cytoplasm] → glucuronide-thiomethyl-acetaminophen conjugate [endoplasmic_reticulum]. GTACMPitr, no gene assigned.
- Adenosine Triphosphate [cytoplasm] + glucuronide-thiomethyl-acetaminophen conjugate [cytoplasm] + Water [cytoplasm] → Adenosine Diphosphate [cytoplasm] + glucuronide-thiomethyl-acetaminophen conjugate [extracellular] + Proton [cytoplasm] + Orthophosphate [cytoplasm]. Efflux of glucuronide-thiomethyl-acetaminophen conjugate into hepatic vein, no gene assigned.
- ibuprofen acyl glucuronide [endoplasmic_reticulum] → ibuprofen acyl glucuronide [cytoplasm]. IBUPGLUCitr, no gene assigned.
- ibuprofen acyl glucuronide [cytoplasm] → ibuprofen acyl glucuronide [endoplasmic_reticulum]. IBUPGLUCitr (reversible), no gene assigned.
- ibuprofen acyl glucuronide [cytoplasm] → ibuprofen acyl glucuronide [extracellular]. Uptake of ibuprofen acyl glucuronide into hepatocytes (reversible), no gene assigned.
- ibuprofen acyl glucuronide [extracellular] → ibuprofen acyl glucuronide [cytoplasm]. Uptake of ibuprofen acyl glucuronide into hepatocytes, no gene assigned.
- Adenosine Triphosphate [cytoplasm] + Water [cytoplasm] + ibuprofen acyl glucuronide [cytoplasm] → Adenosine Diphosphate [cytoplasm] + Proton [cytoplasm] + ibuprofen acyl glucuronide [extracellular] + Orthophosphate [cytoplasm]. Release of iboprofen acyl glucuronides into the portal blood, no gene assigned.
- ibuprofen-S [endoplasmic_reticulum] + 0.0116948 prot_P70691 [cytoplasm] + Uridine-5'-Diphosphate-Glucuronate [endoplasmic_reticulum] → ibuprofen acyl glucuronide [endoplasmic_reticulum] + Uridine Diphosphate [endoplasmic_reticulum]. Glucuronidation of ibuprofen in hepatocytes, encoded by Ugt1a2.
- ibuprofen-S [endoplasmic_reticulum] + 0.0117232 prot_Q6XL46 [cytoplasm] + Uridine-5'-Diphosphate-Glucuronate [endoplasmic_reticulum] → ibuprofen acyl glucuronide [endoplasmic_reticulum] + Uridine Diphosphate [endoplasmic_reticulum]. Glucuronidation of ibuprofen in hepatocytes, encoded by Ugt1a9.
- ibuprofen-S [endoplasmic_reticulum] + 0.00440014 prot_D3Z7G0 [cytoplasm] + Uridine-5'-Diphosphate-Glucuronate [endoplasmic_reticulum] → ibuprofen acyl glucuronide [endoplasmic_reticulum] + Uridine Diphosphate [endoplasmic_reticulum]. Glucuronidation of ibuprofen in hepatocytes, encoded by Ugt1a10.
- ibuprofen-S [endoplasmic_reticulum] + 0.0117464 prot_Q3UEI8 [cytoplasm] + Uridine-5'-Diphosphate-Glucuronate [endoplasmic_reticulum] → ibuprofen acyl glucuronide [endoplasmic_reticulum] + Uridine Diphosphate [endoplasmic_reticulum]. Glucuronidation of ibuprofen in hepatocytes, encoded by Ugt2b35.
- ibuprofen-S [endoplasmic_reticulum] + 0.0113713 prot_B7ZP03 [cytoplasm] + Uridine-5'-Diphosphate-Glucuronate [endoplasmic_reticulum] → ibuprofen acyl glucuronide [endoplasmic_reticulum] + Uridine Diphosphate [endoplasmic_reticulum]. Glucuronidation of ibuprofen in hepatocytes, encoded by Ugt2b36.
- Adenosine Triphosphate + Coenzyme A + ibuprofen-R + 0.00151309 prot_A0A1B0GRS8 → Adenosine Monophosphate + ibuprofen-CoA-R form + Diphosphate in the cytoplasm. Thioesterification of ibuprofen R in hepatocytes, encoded by Acsl1.
- ibuprofen-CoA-R form + 0.190221 prot_O09174 → ibuprofen-CoA-S form in the cytoplasm. Chiral conversion of R to S form of iburpofen in hepatocytes, encoded by Amacr.
- ibuprofen-CoA-S form + 0.190221 prot_O09174 → ibuprofen-CoA-R form in the cytoplasm. Chiral conversion of R to S form of iburpofen in hepatocytes (reversible), encoded by Amacr.
- Water + ibuprofen-CoA-S form + 0.154952 prot_Q6P2K2 → Coenzyme A + Proton + ibuprofen-S in the cytoplasm. Hydrolysis of ibuprofen-CoA in hepatocytes, encoded by Acot2.
- ibuprofen-S [cytoplasm] → ibuprofen-S [endoplasmic_reticulum]. IBUP Sitr, no gene assigned.
- Proton [endoplasmic_reticulum] + ibuprofen-S [endoplasmic_reticulum] + Nicotinamide Adenine Dinucleotide Phosphate - Reduced [endoplasmic_reticulum] + Oxygen [endoplasmic_reticulum] + 288.067 prot_D6RJ25 [cytoplasm] → 1-hydroxy S-ibuprofen [endoplasmic_reticulum] + Water [endoplasmic_reticulum] + Nicotinamide Adenine Dinucleotide Phosphate [endoplasmic_reticulum]. Oxidation of S-ibuprofen to 1-hydroxy ibuprofen, encoded by Cyp2c66.
- Proton [endoplasmic_reticulum] + ibuprofen-S [endoplasmic_reticulum] + Nicotinamide Adenine Dinucleotide Phosphate - Reduced [endoplasmic_reticulum] + Oxygen [endoplasmic_reticulum] + 0.127567 prot_Q148B1 [cytoplasm] → 1-hydroxy S-ibuprofen [endoplasmic_reticulum] + Water [endoplasmic_reticulum] + Nicotinamide Adenine Dinucleotide Phosphate [endoplasmic_reticulum]. Oxidation of S-ibuprofen to 1-hydroxy ibuprofen, encoded by Cyp2c65.
- Proton [endoplasmic_reticulum] + ibuprofen-S [endoplasmic_reticulum] + Nicotinamide Adenine Dinucleotide Phosphate - Reduced [endoplasmic_reticulum] + Oxygen [endoplasmic_reticulum] + 288.067 prot_D6RJ25 [cytoplasm] → 2-hydroxy-S-ibuprofen [endoplasmic_reticulum] + Water [endoplasmic_reticulum] + Nicotinamide Adenine Dinucleotide Phosphate [endoplasmic_reticulum]. Oxidation of S-ibuprofen to 2-hydroxy-ibuprofen in heaptocytes, encoded by Cyp2c66.
- Proton [endoplasmic_reticulum] + ibuprofen-S [endoplasmic_reticulum] + Nicotinamide Adenine Dinucleotide Phosphate - Reduced [endoplasmic_reticulum] + Oxygen [endoplasmic_reticulum] + 0.304686 prot_Q3UEN8 [cytoplasm] → 2-hydroxy-S-ibuprofen [endoplasmic_reticulum] + Water [endoplasmic_reticulum] + Nicotinamide Adenine Dinucleotide Phosphate [endoplasmic_reticulum]. Oxidation of S-ibuprofen to 2-hydroxy-ibuprofen in heaptocytes, encoded by Cyp3a11.
- Proton [endoplasmic_reticulum] + ibuprofen-S [endoplasmic_reticulum] + Nicotinamide Adenine Dinucleotide Phosphate - Reduced [endoplasmic_reticulum] + Oxygen [endoplasmic_reticulum] + 0.228801 prot_A0A0G2JE14 [cytoplasm] → 2-hydroxy-S-ibuprofen [endoplasmic_reticulum] + Water [endoplasmic_reticulum] + Nicotinamide Adenine Dinucleotide Phosphate [endoplasmic_reticulum]. Oxidation of S-ibuprofen to 2-hydroxy-ibuprofen in heaptocytes, encoded by Cyp3a59.
- Proton [endoplasmic_reticulum] + ibuprofen-S [endoplasmic_reticulum] + Nicotinamide Adenine Dinucleotide Phosphate - Reduced [endoplasmic_reticulum] + Oxygen [endoplasmic_reticulum] + 1.23229 prot_D3YYZ0 [cytoplasm] → 2-hydroxy-S-ibuprofen [endoplasmic_reticulum] + Water [endoplasmic_reticulum] + Nicotinamide Adenine Dinucleotide Phosphate [endoplasmic_reticulum]. Oxidation of S-ibuprofen to 2-hydroxy-ibuprofen in heaptocytes, encoded by Cyp3a57.
- Proton [endoplasmic_reticulum] + ibuprofen-S [endoplasmic_reticulum] + Nicotinamide Adenine Dinucleotide Phosphate - Reduced [endoplasmic_reticulum] + Oxygen [endoplasmic_reticulum] + 0.224103 prot_Q9JMA7 [cytoplasm] → 2-hydroxy-S-ibuprofen [endoplasmic_reticulum] + Water [endoplasmic_reticulum] + Nicotinamide Adenine Dinucleotide Phosphate [endoplasmic_reticulum]. Oxidation of S-ibuprofen to 2-hydroxy-ibuprofen in heaptocytes, encoded by Cyp3a41b.
- Proton [endoplasmic_reticulum] + ibuprofen-S [endoplasmic_reticulum] + Nicotinamide Adenine Dinucleotide Phosphate - Reduced [endoplasmic_reticulum] + Oxygen [endoplasmic_reticulum] + 0.127567 prot_Q148B1 [cytoplasm] → 2-hydroxy-S-ibuprofen [endoplasmic_reticulum] + Water [endoplasmic_reticulum] + Nicotinamide Adenine Dinucleotide Phosphate [endoplasmic_reticulum]. Oxidation of S-ibuprofen to 2-hydroxy-ibuprofen in heaptocytes, encoded by Cyp2c65.
- Proton [endoplasmic_reticulum] + ibuprofen-S [endoplasmic_reticulum] + Nicotinamide Adenine Dinucleotide Phosphate - Reduced [endoplasmic_reticulum] + Oxygen [endoplasmic_reticulum] + 0.127608 prot_P56655 [cytoplasm] → 2-hydroxy-S-ibuprofen [endoplasmic_reticulum] + Water [endoplasmic_reticulum] + Nicotinamide Adenine Dinucleotide Phosphate [endoplasmic_reticulum]. Oxidation of S-ibuprofen to 2-hydroxy-ibuprofen in heaptocytes, encoded by Cyp2c38.
- Proton [endoplasmic_reticulum] + ibuprofen-S [endoplasmic_reticulum] + Nicotinamide Adenine Dinucleotide Phosphate - Reduced [endoplasmic_reticulum] + Oxygen [endoplasmic_reticulum] + 0.126443 prot_Q64458 [cytoplasm] → 2-hydroxy-S-ibuprofen [endoplasmic_reticulum] + Water [endoplasmic_reticulum] + Nicotinamide Adenine Dinucleotide Phosphate [endoplasmic_reticulum]. Oxidation of S-ibuprofen to 2-hydroxy-ibuprofen in heaptocytes, encoded by Cyp2c29.
- Proton [endoplasmic_reticulum] + ibuprofen-S [endoplasmic_reticulum] + Nicotinamide Adenine Dinucleotide Phosphate - Reduced [endoplasmic_reticulum] + Oxygen [endoplasmic_reticulum] + 0.126695 prot_P56656 [cytoplasm] → 2-hydroxy-S-ibuprofen [endoplasmic_reticulum] + Water [endoplasmic_reticulum] + Nicotinamide Adenine Dinucleotide Phosphate [endoplasmic_reticulum]. Oxidation of S-ibuprofen to 2-hydroxy-ibuprofen in heaptocytes, encoded by Cyp2c39.
- Proton [endoplasmic_reticulum] + ibuprofen-S [endoplasmic_reticulum] + Nicotinamide Adenine Dinucleotide Phosphate - Reduced [endoplasmic_reticulum] + Oxygen [endoplasmic_reticulum] + 0.13059 prot_D3Z707 [cytoplasm] → 2-hydroxy-S-ibuprofen [endoplasmic_reticulum] + Water [endoplasmic_reticulum] + Nicotinamide Adenine Dinucleotide Phosphate [endoplasmic_reticulum]. Oxidation of S-ibuprofen to 2-hydroxy-ibuprofen in heaptocytes, encoded by Cyp3a25.
- Proton [endoplasmic_reticulum] + ibuprofen-S [endoplasmic_reticulum] + Nicotinamide Adenine Dinucleotide Phosphate - Reduced [endoplasmic_reticulum] + Oxygen [endoplasmic_reticulum] + 0.526455 prot_Q3UW87 [cytoplasm] → 2-hydroxy-S-ibuprofen [endoplasmic_reticulum] + Water [endoplasmic_reticulum] + Nicotinamide Adenine Dinucleotide Phosphate [endoplasmic_reticulum]. Oxidation of S-ibuprofen to 2-hydroxy-ibuprofen in heaptocytes, encoded by Cyp3a13.
- Proton [endoplasmic_reticulum] + ibuprofen-S [endoplasmic_reticulum] + Nicotinamide Adenine Dinucleotide Phosphate - Reduced [endoplasmic_reticulum] + Oxygen [endoplasmic_reticulum] + 0.357375 prot_Q2KHL4 [cytoplasm] → 2-hydroxy-S-ibuprofen [endoplasmic_reticulum] + Water [endoplasmic_reticulum] + Nicotinamide Adenine Dinucleotide Phosphate [endoplasmic_reticulum]. Oxidation of S-ibuprofen to 2-hydroxy-ibuprofen in heaptocytes, encoded by Cyp3a16.
- Proton [endoplasmic_reticulum] + ibuprofen-S [endoplasmic_reticulum] + Nicotinamide Adenine Dinucleotide Phosphate - Reduced [endoplasmic_reticulum] + Oxygen [endoplasmic_reticulum] + 3.34191 prot_Q9EQW4 [cytoplasm] → 2-hydroxy-S-ibuprofen [endoplasmic_reticulum] + Water [endoplasmic_reticulum] + Nicotinamide Adenine Dinucleotide Phosphate [endoplasmic_reticulum]. Oxidation of S-ibuprofen to 2-hydroxy-ibuprofen in heaptocytes, encoded by Cyp3a44.
- Proton [endoplasmic_reticulum] + ibuprofen-S [endoplasmic_reticulum] + Nicotinamide Adenine Dinucleotide Phosphate - Reduced [endoplasmic_reticulum] + Oxygen [endoplasmic_reticulum] + 288.067 prot_D6RJ25 [cytoplasm] → 3-hydroxy S-ibuprofen [endoplasmic_reticulum] + Water [endoplasmic_reticulum] + Nicotinamide Adenine Dinucleotide Phosphate [endoplasmic_reticulum]. Oxidation of S-ibuprofen to 3-hydroxy-ibuprofen in heaptocytes, encoded by Cyp2c66.
- Proton [endoplasmic_reticulum] + ibuprofen-S [endoplasmic_reticulum] + Nicotinamide Adenine Dinucleotide Phosphate - Reduced [endoplasmic_reticulum] + Oxygen [endoplasmic_reticulum] + 0.304686 prot_Q3UEN8 [cytoplasm] → 3-hydroxy S-ibuprofen [endoplasmic_reticulum] + Water [endoplasmic_reticulum] + Nicotinamide Adenine Dinucleotide Phosphate [endoplasmic_reticulum]. Oxidation of S-ibuprofen to 3-hydroxy-ibuprofen in heaptocytes, encoded by Cyp3a11.
- Proton [endoplasmic_reticulum] + ibuprofen-S [endoplasmic_reticulum] + Nicotinamide Adenine Dinucleotide Phosphate - Reduced [endoplasmic_reticulum] + Oxygen [endoplasmic_reticulum] + 0.228801 prot_A0A0G2JE14 [cytoplasm] → 3-hydroxy S-ibuprofen [endoplasmic_reticulum] + Water [endoplasmic_reticulum] + Nicotinamide Adenine Dinucleotide Phosphate [endoplasmic_reticulum]. Oxidation of S-ibuprofen to 3-hydroxy-ibuprofen in heaptocytes, encoded by Cyp3a59.
- Proton [endoplasmic_reticulum] + ibuprofen-S [endoplasmic_reticulum] + Nicotinamide Adenine Dinucleotide Phosphate - Reduced [endoplasmic_reticulum] + Oxygen [endoplasmic_reticulum] + 1.23229 prot_D3YYZ0 [cytoplasm] → 3-hydroxy S-ibuprofen [endoplasmic_reticulum] + Water [endoplasmic_reticulum] + Nicotinamide Adenine Dinucleotide Phosphate [endoplasmic_reticulum]. Oxidation of S-ibuprofen to 3-hydroxy-ibuprofen in heaptocytes, encoded by Cyp3a57.
- Proton [endoplasmic_reticulum] + ibuprofen-S [endoplasmic_reticulum] + Nicotinamide Adenine Dinucleotide Phosphate - Reduced [endoplasmic_reticulum] + Oxygen [endoplasmic_reticulum] + 0.224103 prot_Q9JMA7 [cytoplasm] → 3-hydroxy S-ibuprofen [endoplasmic_reticulum] + Water [endoplasmic_reticulum] + Nicotinamide Adenine Dinucleotide Phosphate [endoplasmic_reticulum]. Oxidation of S-ibuprofen to 3-hydroxy-ibuprofen in heaptocytes, encoded by Cyp3a41b.
- Proton [endoplasmic_reticulum] + ibuprofen-S [endoplasmic_reticulum] + Nicotinamide Adenine Dinucleotide Phosphate - Reduced [endoplasmic_reticulum] + Oxygen [endoplasmic_reticulum] + 0.127567 prot_Q148B1 [cytoplasm] → 3-hydroxy S-ibuprofen [endoplasmic_reticulum] + Water [endoplasmic_reticulum] + Nicotinamide Adenine Dinucleotide Phosphate [endoplasmic_reticulum]. Oxidation of S-ibuprofen to 3-hydroxy-ibuprofen in heaptocytes, encoded by Cyp2c65.
- Proton [endoplasmic_reticulum] + ibuprofen-S [endoplasmic_reticulum] + Nicotinamide Adenine Dinucleotide Phosphate - Reduced [endoplasmic_reticulum] + Oxygen [endoplasmic_reticulum] + 0.127608 prot_P56655 [cytoplasm] → 3-hydroxy S-ibuprofen [endoplasmic_reticulum] + Water [endoplasmic_reticulum] + Nicotinamide Adenine Dinucleotide Phosphate [endoplasmic_reticulum]. Oxidation of S-ibuprofen to 3-hydroxy-ibuprofen in heaptocytes, encoded by Cyp2c38.
- Proton [endoplasmic_reticulum] + ibuprofen-S [endoplasmic_reticulum] + Nicotinamide Adenine Dinucleotide Phosphate - Reduced [endoplasmic_reticulum] + Oxygen [endoplasmic_reticulum] + 0.126443 prot_Q64458 [cytoplasm] → 3-hydroxy S-ibuprofen [endoplasmic_reticulum] + Water [endoplasmic_reticulum] + Nicotinamide Adenine Dinucleotide Phosphate [endoplasmic_reticulum]. Oxidation of S-ibuprofen to 3-hydroxy-ibuprofen in heaptocytes, encoded by Cyp2c29.
- Proton [endoplasmic_reticulum] + ibuprofen-S [endoplasmic_reticulum] + Nicotinamide Adenine Dinucleotide Phosphate - Reduced [endoplasmic_reticulum] + Oxygen [endoplasmic_reticulum] + 0.126695 prot_P56656 [cytoplasm] → 3-hydroxy S-ibuprofen [endoplasmic_reticulum] + Water [endoplasmic_reticulum] + Nicotinamide Adenine Dinucleotide Phosphate [endoplasmic_reticulum]. Oxidation of S-ibuprofen to 3-hydroxy-ibuprofen in heaptocytes, encoded by Cyp2c39.
- Proton [endoplasmic_reticulum] + ibuprofen-S [endoplasmic_reticulum] + Nicotinamide Adenine Dinucleotide Phosphate - Reduced [endoplasmic_reticulum] + Oxygen [endoplasmic_reticulum] + 0.13059 prot_D3Z707 [cytoplasm] → 3-hydroxy S-ibuprofen [endoplasmic_reticulum] + Water [endoplasmic_reticulum] + Nicotinamide Adenine Dinucleotide Phosphate [endoplasmic_reticulum]. Oxidation of S-ibuprofen to 3-hydroxy-ibuprofen in heaptocytes, encoded by Cyp3a25.
- Proton [endoplasmic_reticulum] + ibuprofen-S [endoplasmic_reticulum] + Nicotinamide Adenine Dinucleotide Phosphate - Reduced [endoplasmic_reticulum] + Oxygen [endoplasmic_reticulum] + 0.526455 prot_Q3UW87 [cytoplasm] → 3-hydroxy S-ibuprofen [endoplasmic_reticulum] + Water [endoplasmic_reticulum] + Nicotinamide Adenine Dinucleotide Phosphate [endoplasmic_reticulum]. Oxidation of S-ibuprofen to 3-hydroxy-ibuprofen in heaptocytes, encoded by Cyp3a13.
- Proton [endoplasmic_reticulum] + ibuprofen-S [endoplasmic_reticulum] + Nicotinamide Adenine Dinucleotide Phosphate - Reduced [endoplasmic_reticulum] + Oxygen [endoplasmic_reticulum] + 0.357375 prot_Q2KHL4 [cytoplasm] → 3-hydroxy S-ibuprofen [endoplasmic_reticulum] + Water [endoplasmic_reticulum] + Nicotinamide Adenine Dinucleotide Phosphate [endoplasmic_reticulum]. Oxidation of S-ibuprofen to 3-hydroxy-ibuprofen in heaptocytes, encoded by Cyp3a16.
- Proton [endoplasmic_reticulum] + ibuprofen-S [endoplasmic_reticulum] + Nicotinamide Adenine Dinucleotide Phosphate - Reduced [endoplasmic_reticulum] + Oxygen [endoplasmic_reticulum] + 3.34191 prot_Q9EQW4 [cytoplasm] → 3-hydroxy S-ibuprofen [endoplasmic_reticulum] + Water [endoplasmic_reticulum] + Nicotinamide Adenine Dinucleotide Phosphate [endoplasmic_reticulum]. Oxidation of S-ibuprofen to 3-hydroxy-ibuprofen in heaptocytes, encoded by Cyp3a44.
- ibuprofen-S [endoplasmic_reticulum] → ibuprofen-S [cytoplasm]. IBUP Sitr (reversible), no gene assigned.
- Adenosine Triphosphate [cytoplasm] + Water [cytoplasm] + ibuprofen-S [cytoplasm] → Adenosine Diphosphate [cytoplasm] + Proton [cytoplasm] + ibuprofen-S [extracellular] + Orthophosphate [cytoplasm]. Biliary excretion of ibuprofen from hepatocytes, no gene assigned.
- ibuprofen-S [extracellular] + Urate [cytoplasm] → ibuprofen-S [cytoplasm] + Urate [extracellular]. Uptake of ibuprofen-S into hepatocytes, no gene assigned.
- ibuprofen-S [cytoplasm] + Urate [extracellular] → ibuprofen-S [extracellular] + Urate [cytoplasm]. Uptake of ibuprofen-S into hepatocytes (reversible), no gene assigned.
- ibuprofen-S [extracellular] → ibuprofen-S [cytoplasm]. Passive diffusion of ibuprofen S, no gene assigned.
- ibuprofen-S [cytoplasm] → ibuprofen-S [extracellular]. Passive diffusion of ibuprofen S (reversible), no gene assigned.
- ibuprofen-R [extracellular] + Urate [cytoplasm] → ibuprofen-R [cytoplasm] + Urate [extracellular]. Uptake of ibuprofen-R into hepatocytes, no gene assigned.
- ibuprofen-R [cytoplasm] → ibuprofen-R [endoplasmic_reticulum]. IBUP Ritr, no gene assigned.
- Proton [endoplasmic_reticulum] + ibuprofen-R [endoplasmic_reticulum] + Nicotinamide Adenine Dinucleotide Phosphate - Reduced [endoplasmic_reticulum] + Oxygen [endoplasmic_reticulum] + 288.067 prot_D6RJ25 [cytoplasm] → 2-hydroxy-R-ibuprofen [endoplasmic_reticulum] + Water [endoplasmic_reticulum] + Nicotinamide Adenine Dinucleotide Phosphate [endoplasmic_reticulum]. Oxidation of R-ibuprofen to 2-hydroxy-ibuprofen in heaptocytes, encoded by Cyp2c66.
- Proton [endoplasmic_reticulum] + ibuprofen-R [endoplasmic_reticulum] + Nicotinamide Adenine Dinucleotide Phosphate - Reduced [endoplasmic_reticulum] + Oxygen [endoplasmic_reticulum] + 0.304686 prot_Q3UEN8 [cytoplasm] → 2-hydroxy-R-ibuprofen [endoplasmic_reticulum] + Water [endoplasmic_reticulum] + Nicotinamide Adenine Dinucleotide Phosphate [endoplasmic_reticulum]. Oxidation of R-ibuprofen to 2-hydroxy-ibuprofen in heaptocytes, encoded by Cyp3a11.
- Proton [endoplasmic_reticulum] + ibuprofen-R [endoplasmic_reticulum] + Nicotinamide Adenine Dinucleotide Phosphate - Reduced [endoplasmic_reticulum] + Oxygen [endoplasmic_reticulum] + 0.228801 prot_A0A0G2JE14 [cytoplasm] → 2-hydroxy-R-ibuprofen [endoplasmic_reticulum] + Water [endoplasmic_reticulum] + Nicotinamide Adenine Dinucleotide Phosphate [endoplasmic_reticulum]. Oxidation of R-ibuprofen to 2-hydroxy-ibuprofen in heaptocytes, encoded by Cyp3a59.
- Proton [endoplasmic_reticulum] + ibuprofen-R [endoplasmic_reticulum] + Nicotinamide Adenine Dinucleotide Phosphate - Reduced [endoplasmic_reticulum] + Oxygen [endoplasmic_reticulum] + 1.23229 prot_D3YYZ0 [cytoplasm] → 2-hydroxy-R-ibuprofen [endoplasmic_reticulum] + Water [endoplasmic_reticulum] + Nicotinamide Adenine Dinucleotide Phosphate [endoplasmic_reticulum]. Oxidation of R-ibuprofen to 2-hydroxy-ibuprofen in heaptocytes, encoded by Cyp3a57.
- Proton [endoplasmic_reticulum] + ibuprofen-R [endoplasmic_reticulum] + Nicotinamide Adenine Dinucleotide Phosphate - Reduced [endoplasmic_reticulum] + Oxygen [endoplasmic_reticulum] + 0.224103 prot_Q9JMA7 [cytoplasm] → 2-hydroxy-R-ibuprofen [endoplasmic_reticulum] + Water [endoplasmic_reticulum] + Nicotinamide Adenine Dinucleotide Phosphate [endoplasmic_reticulum]. Oxidation of R-ibuprofen to 2-hydroxy-ibuprofen in heaptocytes, encoded by Cyp3a41b.
- Proton [endoplasmic_reticulum] + ibuprofen-R [endoplasmic_reticulum] + Nicotinamide Adenine Dinucleotide Phosphate - Reduced [endoplasmic_reticulum] + Oxygen [endoplasmic_reticulum] + 0.127567 prot_Q148B1 [cytoplasm] → 2-hydroxy-R-ibuprofen [endoplasmic_reticulum] + Water [endoplasmic_reticulum] + Nicotinamide Adenine Dinucleotide Phosphate [endoplasmic_reticulum]. Oxidation of R-ibuprofen to 2-hydroxy-ibuprofen in heaptocytes, encoded by Cyp2c65.
- Proton [endoplasmic_reticulum] + ibuprofen-R [endoplasmic_reticulum] + Nicotinamide Adenine Dinucleotide Phosphate - Reduced [endoplasmic_reticulum] + Oxygen [endoplasmic_reticulum] + 0.127608 prot_P56655 [cytoplasm] → 2-hydroxy-R-ibuprofen [endoplasmic_reticulum] + Water [endoplasmic_reticulum] + Nicotinamide Adenine Dinucleotide Phosphate [endoplasmic_reticulum]. Oxidation of R-ibuprofen to 2-hydroxy-ibuprofen in heaptocytes, encoded by Cyp2c38.
- Proton [endoplasmic_reticulum] + ibuprofen-R [endoplasmic_reticulum] + Nicotinamide Adenine Dinucleotide Phosphate - Reduced [endoplasmic_reticulum] + Oxygen [endoplasmic_reticulum] + 0.126443 prot_Q64458 [cytoplasm] → 2-hydroxy-R-ibuprofen [endoplasmic_reticulum] + Water [endoplasmic_reticulum] + Nicotinamide Adenine Dinucleotide Phosphate [endoplasmic_reticulum]. Oxidation of R-ibuprofen to 2-hydroxy-ibuprofen in heaptocytes, encoded by Cyp2c29.
- Proton [endoplasmic_reticulum] + ibuprofen-R [endoplasmic_reticulum] + Nicotinamide Adenine Dinucleotide Phosphate - Reduced [endoplasmic_reticulum] + Oxygen [endoplasmic_reticulum] + 0.126695 prot_P56656 [cytoplasm] → 2-hydroxy-R-ibuprofen [endoplasmic_reticulum] + Water [endoplasmic_reticulum] + Nicotinamide Adenine Dinucleotide Phosphate [endoplasmic_reticulum]. Oxidation of R-ibuprofen to 2-hydroxy-ibuprofen in heaptocytes, encoded by Cyp2c39.
- Proton [endoplasmic_reticulum] + ibuprofen-R [endoplasmic_reticulum] + Nicotinamide Adenine Dinucleotide Phosphate - Reduced [endoplasmic_reticulum] + Oxygen [endoplasmic_reticulum] + 0.13059 prot_D3Z707 [cytoplasm] → 2-hydroxy-R-ibuprofen [endoplasmic_reticulum] + Water [endoplasmic_reticulum] + Nicotinamide Adenine Dinucleotide Phosphate [endoplasmic_reticulum]. Oxidation of R-ibuprofen to 2-hydroxy-ibuprofen in heaptocytes, encoded by Cyp3a25.
- Proton [endoplasmic_reticulum] + ibuprofen-R [endoplasmic_reticulum] + Nicotinamide Adenine Dinucleotide Phosphate - Reduced [endoplasmic_reticulum] + Oxygen [endoplasmic_reticulum] + 0.526455 prot_Q3UW87 [cytoplasm] → 2-hydroxy-R-ibuprofen [endoplasmic_reticulum] + Water [endoplasmic_reticulum] + Nicotinamide Adenine Dinucleotide Phosphate [endoplasmic_reticulum]. Oxidation of R-ibuprofen to 2-hydroxy-ibuprofen in heaptocytes, encoded by Cyp3a13.
- Proton [endoplasmic_reticulum] + ibuprofen-R [endoplasmic_reticulum] + Nicotinamide Adenine Dinucleotide Phosphate - Reduced [endoplasmic_reticulum] + Oxygen [endoplasmic_reticulum] + 0.357375 prot_Q2KHL4 [cytoplasm] → 2-hydroxy-R-ibuprofen [endoplasmic_reticulum] + Water [endoplasmic_reticulum] + Nicotinamide Adenine Dinucleotide Phosphate [endoplasmic_reticulum]. Oxidation of R-ibuprofen to 2-hydroxy-ibuprofen in heaptocytes, encoded by Cyp3a16.
- Proton [endoplasmic_reticulum] + ibuprofen-R [endoplasmic_reticulum] + Nicotinamide Adenine Dinucleotide Phosphate - Reduced [endoplasmic_reticulum] + Oxygen [endoplasmic_reticulum] + 3.34191 prot_Q9EQW4 [cytoplasm] → 2-hydroxy-R-ibuprofen [endoplasmic_reticulum] + Water [endoplasmic_reticulum] + Nicotinamide Adenine Dinucleotide Phosphate [endoplasmic_reticulum]. Oxidation of R-ibuprofen to 2-hydroxy-ibuprofen in heaptocytes, encoded by Cyp3a44.
- Proton [endoplasmic_reticulum] + ibuprofen-R [endoplasmic_reticulum] + Nicotinamide Adenine Dinucleotide Phosphate - Reduced [endoplasmic_reticulum] + Oxygen [endoplasmic_reticulum] + 288.067 prot_D6RJ25 [cytoplasm] → 3-hydroxy R-ibuprofen [endoplasmic_reticulum] + Water [endoplasmic_reticulum] + Nicotinamide Adenine Dinucleotide Phosphate [endoplasmic_reticulum]. Oxidation of R-ibuprofen to 3-hydroxy-ibuprofen in heaptocytes, encoded by Cyp2c66.
- Proton [endoplasmic_reticulum] + ibuprofen-R [endoplasmic_reticulum] + Nicotinamide Adenine Dinucleotide Phosphate - Reduced [endoplasmic_reticulum] + Oxygen [endoplasmic_reticulum] + 0.304686 prot_Q3UEN8 [cytoplasm] → 3-hydroxy R-ibuprofen [endoplasmic_reticulum] + Water [endoplasmic_reticulum] + Nicotinamide Adenine Dinucleotide Phosphate [endoplasmic_reticulum]. Oxidation of R-ibuprofen to 3-hydroxy-ibuprofen in heaptocytes, encoded by Cyp3a11.
- Proton [endoplasmic_reticulum] + ibuprofen-R [endoplasmic_reticulum] + Nicotinamide Adenine Dinucleotide Phosphate - Reduced [endoplasmic_reticulum] + Oxygen [endoplasmic_reticulum] + 0.228801 prot_A0A0G2JE14 [cytoplasm] → 3-hydroxy R-ibuprofen [endoplasmic_reticulum] + Water [endoplasmic_reticulum] + Nicotinamide Adenine Dinucleotide Phosphate [endoplasmic_reticulum]. Oxidation of R-ibuprofen to 3-hydroxy-ibuprofen in heaptocytes, encoded by Cyp3a59.
- Proton [endoplasmic_reticulum] + ibuprofen-R [endoplasmic_reticulum] + Nicotinamide Adenine Dinucleotide Phosphate - Reduced [endoplasmic_reticulum] + Oxygen [endoplasmic_reticulum] + 1.23229 prot_D3YYZ0 [cytoplasm] → 3-hydroxy R-ibuprofen [endoplasmic_reticulum] + Water [endoplasmic_reticulum] + Nicotinamide Adenine Dinucleotide Phosphate [endoplasmic_reticulum]. Oxidation of R-ibuprofen to 3-hydroxy-ibuprofen in heaptocytes, encoded by Cyp3a57.
- Proton [endoplasmic_reticulum] + ibuprofen-R [endoplasmic_reticulum] + Nicotinamide Adenine Dinucleotide Phosphate - Reduced [endoplasmic_reticulum] + Oxygen [endoplasmic_reticulum] + 0.224103 prot_Q9JMA7 [cytoplasm] → 3-hydroxy R-ibuprofen [endoplasmic_reticulum] + Water [endoplasmic_reticulum] + Nicotinamide Adenine Dinucleotide Phosphate [endoplasmic_reticulum]. Oxidation of R-ibuprofen to 3-hydroxy-ibuprofen in heaptocytes, encoded by Cyp3a41b.
- Proton [endoplasmic_reticulum] + ibuprofen-R [endoplasmic_reticulum] + Nicotinamide Adenine Dinucleotide Phosphate - Reduced [endoplasmic_reticulum] + Oxygen [endoplasmic_reticulum] + 0.127567 prot_Q148B1 [cytoplasm] → 3-hydroxy R-ibuprofen [endoplasmic_reticulum] + Water [endoplasmic_reticulum] + Nicotinamide Adenine Dinucleotide Phosphate [endoplasmic_reticulum]. Oxidation of R-ibuprofen to 3-hydroxy-ibuprofen in heaptocytes, encoded by Cyp2c65.
- Proton [endoplasmic_reticulum] + ibuprofen-R [endoplasmic_reticulum] + Nicotinamide Adenine Dinucleotide Phosphate - Reduced [endoplasmic_reticulum] + Oxygen [endoplasmic_reticulum] + 0.127608 prot_P56655 [cytoplasm] → 3-hydroxy R-ibuprofen [endoplasmic_reticulum] + Water [endoplasmic_reticulum] + Nicotinamide Adenine Dinucleotide Phosphate [endoplasmic_reticulum]. Oxidation of R-ibuprofen to 3-hydroxy-ibuprofen in heaptocytes, encoded by Cyp2c38.
- Proton [endoplasmic_reticulum] + ibuprofen-R [endoplasmic_reticulum] + Nicotinamide Adenine Dinucleotide Phosphate - Reduced [endoplasmic_reticulum] + Oxygen [endoplasmic_reticulum] + 0.126443 prot_Q64458 [cytoplasm] → 3-hydroxy R-ibuprofen [endoplasmic_reticulum] + Water [endoplasmic_reticulum] + Nicotinamide Adenine Dinucleotide Phosphate [endoplasmic_reticulum]. Oxidation of R-ibuprofen to 3-hydroxy-ibuprofen in heaptocytes, encoded by Cyp2c29.
- Proton [endoplasmic_reticulum] + ibuprofen-R [endoplasmic_reticulum] + Nicotinamide Adenine Dinucleotide Phosphate - Reduced [endoplasmic_reticulum] + Oxygen [endoplasmic_reticulum] + 0.126695 prot_P56656 [cytoplasm] → 3-hydroxy R-ibuprofen [endoplasmic_reticulum] + Water [endoplasmic_reticulum] + Nicotinamide Adenine Dinucleotide Phosphate [endoplasmic_reticulum]. Oxidation of R-ibuprofen to 3-hydroxy-ibuprofen in heaptocytes, encoded by Cyp2c39.
- Proton [endoplasmic_reticulum] + ibuprofen-R [endoplasmic_reticulum] + Nicotinamide Adenine Dinucleotide Phosphate - Reduced [endoplasmic_reticulum] + Oxygen [endoplasmic_reticulum] + 0.13059 prot_D3Z707 [cytoplasm] → 3-hydroxy R-ibuprofen [endoplasmic_reticulum] + Water [endoplasmic_reticulum] + Nicotinamide Adenine Dinucleotide Phosphate [endoplasmic_reticulum]. Oxidation of R-ibuprofen to 3-hydroxy-ibuprofen in heaptocytes, encoded by Cyp3a25.
- Proton [endoplasmic_reticulum] + ibuprofen-R [endoplasmic_reticulum] + Nicotinamide Adenine Dinucleotide Phosphate - Reduced [endoplasmic_reticulum] + Oxygen [endoplasmic_reticulum] + 0.526455 prot_Q3UW87 [cytoplasm] → 3-hydroxy R-ibuprofen [endoplasmic_reticulum] + Water [endoplasmic_reticulum] + Nicotinamide Adenine Dinucleotide Phosphate [endoplasmic_reticulum]. Oxidation of R-ibuprofen to 3-hydroxy-ibuprofen in heaptocytes, encoded by Cyp3a13.
- Proton [endoplasmic_reticulum] + ibuprofen-R [endoplasmic_reticulum] + Nicotinamide Adenine Dinucleotide Phosphate - Reduced [endoplasmic_reticulum] + Oxygen [endoplasmic_reticulum] + 0.357375 prot_Q2KHL4 [cytoplasm] → 3-hydroxy R-ibuprofen [endoplasmic_reticulum] + Water [endoplasmic_reticulum] + Nicotinamide Adenine Dinucleotide Phosphate [endoplasmic_reticulum]. Oxidation of R-ibuprofen to 3-hydroxy-ibuprofen in heaptocytes, encoded by Cyp3a16.
- Proton [endoplasmic_reticulum] + ibuprofen-R [endoplasmic_reticulum] + Nicotinamide Adenine Dinucleotide Phosphate - Reduced [endoplasmic_reticulum] + Oxygen [endoplasmic_reticulum] + 3.34191 prot_Q9EQW4 [cytoplasm] → 3-hydroxy R-ibuprofen [endoplasmic_reticulum] + Water [endoplasmic_reticulum] + Nicotinamide Adenine Dinucleotide Phosphate [endoplasmic_reticulum]. Oxidation of R-ibuprofen to 3-hydroxy-ibuprofen in heaptocytes, encoded by Cyp3a44.
- ibuprofen-R [endoplasmic_reticulum] → ibuprofen-R [cytoplasm]. IBUP Ritr (reversible), no gene assigned.
- ibuprofen-R [cytoplasm] + Urate [extracellular] → ibuprofen-R [extracellular] + Urate [cytoplasm]. Uptake of ibuprofen-R into hepatocytes (reversible), no gene assigned.
- ibuprofen-R [extracellular] → ibuprofen-R [cytoplasm]. Passive diffusion of ibuprofen R, no gene assigned.
- ibuprofen-R [cytoplasm] → ibuprofen-R [extracellular]. Passive diffusion of ibuprofen R (reversible), no gene assigned.
- Water + ibuprofen-CoA-S form + 0.0567167 prot_A0A1Y7VK62 → Coenzyme A + Proton + ibuprofen-S in the cytoplasm. Hydrolysis of ibuprofen-CoA in hepatocytes, encoded by Acot4.
- Water + ibuprofen-CoA-S form + 0.0369985 prot_G3UXJ8 → Coenzyme A + Proton + ibuprofen-S in the cytoplasm. Hydrolysis of ibuprofen-CoA in hepatocytes, encoded by Acot8.
- Water + ibuprofen-CoA-S form + 0.0368425 prot_E0CXP8 → Coenzyme A + Proton + ibuprofen-S in the cytoplasm. Hydrolysis of ibuprofen-CoA in hepatocytes, encoded by Acot11.
- ibuprofen-CoA-S form + 0.912804 prot_standard + Taurine → Coenzyme A + Proton + taurine conjugate of S-ibuprofen in the cytoplasm. Taurine conjugation of S-ibuprofen, no gene assigned.
- taurine conjugate of S-ibuprofen [cytoplasm] → taurine conjugate of S-ibuprofen [extracellular]. Release of taurine conjugate of S-ibuprofen into hepatic vein, no gene assigned.
- taurine conjugate of S-ibuprofen [extracellular] → taurine conjugate of S-ibuprofen [cytoplasm]. Release of taurine conjugate of S-ibuprofen into hepatic vein (reversible), no gene assigned.
- Losartan [endoplasmic_reticulum] → Losartan [cytoplasm]. LSTNitr (reversible), no gene assigned.
- Adenosine Triphosphate + lovastatin-hydroxyacid form + 0.912804 prot_standard → Adenosine Monophosphate + lovastatin lactone form + Diphosphate in the cytoplasm. Reconversion of open acid form to lactone form of lovastatin, no gene assigned.
- Water + lovastatin lactone form + 1.55739 prot_Q99JS7 → Proton + lovastatin-hydroxyacid form in the cytoplasm. Conversion of pro-durg lovastatin to active hydroxyacid form in hepatocytes, encoded by Pon3.
- lovastatin-hydroxyacid form [cytoplasm] → lovastatin-hydroxyacid form [endoplasmic_reticulum]. LVSTACIDitr, no gene assigned.
- lovastatin-hydroxyacid form [endoplasmic_reticulum] → lovastatin-hydroxyacid form [cytoplasm]. LVSTACIDitr (reversible), no gene assigned.
- Adenosine Triphosphate [cytoplasm] + Water [cytoplasm] + lovastatin-hydroxyacid form [cytoplasm] + 0.672299 prot_A0A0G2JF49 [cytoplasm] → Adenosine Diphosphate [cytoplasm] + Proton [cytoplasm] + lovastatin-hydroxyacid form [extracellular] + Orthophosphate [cytoplasm]. Efflux of lovastatin acid by P-gp from the enterocytes into lumen, encoded by Abcb1b.
- Proton [endoplasmic_reticulum] + lovastatin-hydroxyacid form [endoplasmic_reticulum] + Nicotinamide Adenine Dinucleotide Phosphate - Reduced [endoplasmic_reticulum] + Oxygen [endoplasmic_reticulum] + 0.13059 prot_D3Z707 [cytoplasm] → 6'-beta-hydroxy-lovastatin-acid form [endoplasmic_reticulum] + Water [endoplasmic_reticulum] + Nicotinamide Adenine Dinucleotide Phosphate [endoplasmic_reticulum]. Hydroxylation of lovastatin-hydroxyacid form to 6-beta-hydroxy-lovastatin-acid form, encoded by Cyp3a25.
- Proton [endoplasmic_reticulum] + lovastatin-hydroxyacid form [endoplasmic_reticulum] + Nicotinamide Adenine Dinucleotide Phosphate - Reduced [endoplasmic_reticulum] + Oxygen [endoplasmic_reticulum] + 0.127608 prot_P56655 [cytoplasm] → 6'-beta-hydroxy-lovastatin-acid form [endoplasmic_reticulum] + Water [endoplasmic_reticulum] + Nicotinamide Adenine Dinucleotide Phosphate [endoplasmic_reticulum]. Hydroxylation of lovastatin-hydroxyacid form to 6-beta-hydroxy-lovastatin-acid form, encoded by Cyp2c38.
- Proton [endoplasmic_reticulum] + lovastatin-hydroxyacid form [endoplasmic_reticulum] + Nicotinamide Adenine Dinucleotide Phosphate - Reduced [endoplasmic_reticulum] + Oxygen [endoplasmic_reticulum] + 0.126443 prot_Q64458 [cytoplasm] → 6'-beta-hydroxy-lovastatin-acid form [endoplasmic_reticulum] + Water [endoplasmic_reticulum] + Nicotinamide Adenine Dinucleotide Phosphate [endoplasmic_reticulum]. Hydroxylation of lovastatin-hydroxyacid form to 6-beta-hydroxy-lovastatin-acid form, encoded by Cyp2c29.
- Proton [endoplasmic_reticulum] + lovastatin-hydroxyacid form [endoplasmic_reticulum] + Nicotinamide Adenine Dinucleotide Phosphate - Reduced [endoplasmic_reticulum] + Oxygen [endoplasmic_reticulum] + 0.126695 prot_P56656 [cytoplasm] → 6'-beta-hydroxy-lovastatin-acid form [endoplasmic_reticulum] + Water [endoplasmic_reticulum] + Nicotinamide Adenine Dinucleotide Phosphate [endoplasmic_reticulum]. Hydroxylation of lovastatin-hydroxyacid form to 6-beta-hydroxy-lovastatin-acid form, encoded by Cyp2c39.
- Proton [endoplasmic_reticulum] + lovastatin-hydroxyacid form [endoplasmic_reticulum] + Nicotinamide Adenine Dinucleotide Phosphate - Reduced [endoplasmic_reticulum] + Oxygen [endoplasmic_reticulum] + 0.526455 prot_Q3UW87 [cytoplasm] → 6'-beta-hydroxy-lovastatin-acid form [endoplasmic_reticulum] + Water [endoplasmic_reticulum] + Nicotinamide Adenine Dinucleotide Phosphate [endoplasmic_reticulum]. Hydroxylation of lovastatin-hydroxyacid form to 6-beta-hydroxy-lovastatin-acid form, encoded by Cyp3a13.
- Proton [endoplasmic_reticulum] + lovastatin-hydroxyacid form [endoplasmic_reticulum] + Nicotinamide Adenine Dinucleotide Phosphate - Reduced [endoplasmic_reticulum] + Oxygen [endoplasmic_reticulum] + 0.357375 prot_Q2KHL4 [cytoplasm] → 6'-beta-hydroxy-lovastatin-acid form [endoplasmic_reticulum] + Water [endoplasmic_reticulum] + Nicotinamide Adenine Dinucleotide Phosphate [endoplasmic_reticulum]. Hydroxylation of lovastatin-hydroxyacid form to 6-beta-hydroxy-lovastatin-acid form, encoded by Cyp3a16.
- Proton [endoplasmic_reticulum] + lovastatin-hydroxyacid form [endoplasmic_reticulum] + Nicotinamide Adenine Dinucleotide Phosphate - Reduced [endoplasmic_reticulum] + Oxygen [endoplasmic_reticulum] + 3.34191 prot_Q9EQW4 [cytoplasm] → 6'-beta-hydroxy-lovastatin-acid form [endoplasmic_reticulum] + Water [endoplasmic_reticulum] + Nicotinamide Adenine Dinucleotide Phosphate [endoplasmic_reticulum]. Hydroxylation of lovastatin-hydroxyacid form to 6-beta-hydroxy-lovastatin-acid form, encoded by Cyp3a44.
- Proton [endoplasmic_reticulum] + lovastatin-hydroxyacid form [endoplasmic_reticulum] + Nicotinamide Adenine Dinucleotide Phosphate - Reduced [endoplasmic_reticulum] + Oxygen [endoplasmic_reticulum] + 0.304686 prot_Q3UEN8 [cytoplasm] → 6'-beta-hydroxy-lovastatin-acid form [endoplasmic_reticulum] + Water [endoplasmic_reticulum] + Nicotinamide Adenine Dinucleotide Phosphate [endoplasmic_reticulum]. Hydroxylation of lovastatin-hydroxyacid form to 6-beta-hydroxy-lovastatin-acid form, encoded by Cyp3a11.

Subsystem: Drug metabolism